Lactobacillus casei 32G (Tjmoutinho/Lactobacillus): genome-scale metabolic model of Lacticaseibacillus casei 32G
File 1051652.3.xml in the GitHub repository Tjmoutinho/Lactobacillus.

The model has 1114 reactions, 1165 metabolites and 677 genes. Metabolites by compartment: cytosol 1060, extracellular 105.
The model file names no subsystems; reactions are grouped by the subsystem or pathway that their identifiers have in BiGG, VMH, KEGG or MetaCyc, so a group may be only a fragment of its pathway.

Subsystems (reactions, genes):
- Reactions with no subsystem: 296, 244
- Transport: 111, 130
- Exchange and demand reactions: 106, 0
- Purine metabolism: 52, 43
- Pyrimidine metabolism: 45, 38
- Glycolysis / Gluconeogenesis: 22, 34
- Glycine, serine and threonine metabolism: 20, 24
- Pentose phosphate pathway: 18, 27
- Galactose metabolism: 17, 29
- Histidine metabolism: 15, 18
- Amino sugar and nucleotide sugar metabolism: 14, 17
- Porphyrin and chlorophyll metabolism: 14, 3
- Valine, leucine and isoleucine degradation: 13, 6
- Alanine, aspartate and glutamate metabolism: 13, 16
- Starch and sucrose metabolism: 12, 25
- Fatty acid biosynthesis: 12, 6
- Arginine and proline metabolism: 11, 12
- One carbon pool by folate: 11, 8
- Pyruvate metabolism: 11, 23
- Pantothenate and CoA biosynthesis: 10, 6
- Pentose and glucuronate interconversions: 10, 13
- Cysteine and methionine metabolism: 10, 12
- Glycerophospholipid metabolism: 10, 9
- Nicotinate and nicotinamide metabolism: 10, 9
- Terpenoid backbone biosynthesis: 9, 11
- Streptomycin biosynthesis: 8, 8
- Propanoate metabolism: 8, 11
- Vitamin B6 metabolism: 8, 5
- Peptidoglycan biosynthesis: 7, 5
- Lysine biosynthesis: 7, 5
- Thiamine metabolism: 7, 8
- Phenylalanine, tyrosine and tryptophan biosynthesis: 7, 9
- Glyoxylate and dicarboxylate metabolism: 7, 8
- Naphthalene degradation: 7, 3
- Ubiquinone and other terpenoid-quinone biosynthesis: 7, 7
- Primary bile acid biosynthesis: 6, 3
- Fatty acid elongation: 6, 1
- Inositol phosphate metabolism: 6, 6
- Anthocyanin biosynthesis: 6, 1
- Fructose and mannose metabolism: 6, 11
- Glutathione metabolism: 5, 7
- Sphingolipid metabolism: 4, 5
- Methane metabolism: 4, 8
- Atrazine degradation: 4, 2
- Retinol metabolism: 4, 3
- Folate biosynthesis: 4, 2
- Citrate cycle (TCA cycle): 3, 2
- beta-Alanine metabolism: 3, 4
- Glycerolipid metabolism: 3, 6
- Ascorbate and aldarate metabolism: 3, 3
- Taurine and hypotaurine metabolism: 3, 5
- Geraniol degradation: 3, 1
- Riboflavin metabolism: 3, 2
- Carbon fixation in photosynthetic organisms: 3, 5
- Chloroalkane and chloroalkene degradation: 3, 3
- Drug metabolism - cytochrome P450: 3, 2
- Butanoate metabolism: 3, 4
- Tryptophan metabolism: 3, 2
- D-Glutamine and D-glutamate metabolism: 3, 2
- Limonene and pinene degradation: 2, 1
- glycerol-3-phosphate to cytochrome bo oxidase electron transfer: 2, 1
- Phenylalanine metabolism: 2, 6
- Fatty Acid Degradation: 2, 3
- Steroid biosynthesis: 2, 1
- Arachidonic acid metabolism: 2, 1
- Ether lipid metabolism: 2, 1
- Polycyclic aromatic hydrocarbon degradation: 2, 1
- Lysine degradation: 2, 2
- D-Alanine metabolism: 2, 2
- Carotenoid biosynthesis: 2, 2
- Glycosphingolipid biosynthesis - ganglio series: 2, 2
- Benzoate degradation: 2, 2
- long-chain fatty acid activation: 2, 1
- Drug metabolism - other enzymes: 2, 2
- C5-Branched dibasic acid metabolism: 2, 2
- Tyrosine metabolism: 2, 6
- superpathway of chorismate metabolism: 2, 0
- Biosynthesis of siderophore group nonribosomal peptides: 1, 1
- S-adenosyl-L-methionine cycle I: 1, 1
- superpathway of purines degradation in plants: 1, 1
- (aminomethyl)phosphonate degradation: 1, 2
- Phosphonate and phosphinate metabolism: 1, 1
- pyruvate fermentation to opines: 1, 1
- fructan biosynthesis: 1, 2
- glycerol degradation I: 1, 2
- citrate lyase activation: 1, 1
- Clavulanic acid biosynthesis: 1, 1
- Synthesis and degradation of ketone bodies: 1, 1
- Lipoic acid metabolism: 1, 1
- succinoglycan biosynthesis: 1, 2
- Selenocompound metabolism: 1, 2
- superoxide radicals degradation: 1, 1
- Flavone and flavonol biosynthesis: 1, 1
- rubber biosynthesis: 1, 1
- Nitrogen metabolism: 1, 1
- sophoraflavanone G biosynthesis: 1, 1
- glycerol degradation V: 1, 2
- heterolactic fermentation: 1, 2
- ATP biosynthesis: 1, 5
- Lipopolysaccharide biosynthesis: 1, 1
- superpathway of methylglyoxal degradation: 1, 2
- dibenzothiophene desulfurization: 1, 5
- lactose degradation II: 1, 1
- Cyanoamino acid metabolism: 1, 1
- ophiobolin F biosynthesis: 1, 4
- Metabolism of xenobiotics by cytochrome P450: 1, 2
- vicianin bioactivation: 1, 2
- L-lysine biosynthesis V: 1, 1
- superpathway of cytosolic glycolysis (plants), pyruvate dehydrogenase and TCA cycle: 1, 1
- sedoheptulose bisphosphate bypass: 1, 2
- Polyketide sugar unit biosynthesis: 1, 1
- pentose phosphate pathway (oxidative branch) I: 1, 1
- 2'-deoxymugineic acid phytosiderophore biosynthesis: 1, 1
- superpathway of pentose and pentitol degradation: 1, 1
- enterobacterial common antigen biosynthesis: 1, 0
- poly(ribitol phosphate) wall teichoic acid biosynthesis I (B. subtilis): 1, 0

Biomass reaction GramPositiveBiomass auto biomass: 41.2914 ATP + 0.00793966 NAD + 0.00793966 NADP + 0.00793966 CoA + 0.00793966 FAD + 0.00793966 Pyridoxal phosphate + 0.00793966 S-Adenosyl-L-methionine + 0.261005 L-Glutamate + 0.00793966 Heme + 0.00793966 Mn2+ + 0.409331 Glycine + 0.00793966 Zn2+ + 0.267561 L-Alanine + 0.0424026 GTP + 0.323695 L-Lysine + 0.148326 L-Aspartate + 0.00793966 GSH + 0.00793966 Sulfate + 0.193398 L-Arginine + 0.0261242 CTP + 0.261005 L-Glutamine + 0.216753 L-Serine + 0.00793966 TPP + 0.00793966 Cu2+ + 0.113498 L-Methionine + 0.0282247 UTP + 0.00793966 Ca2+ + 0.0544956 L-Tryptophan + 0.176189 L-Phenylalanine + 41.257 H+ + 0.11104 L-Tyrosine + 0.056954 L-Cysteine + 0.00793966 Tetrahydrofolate + 0.00793966 Cl- + 0.34746 L-Leucine + 0.0144154 dATP + 0.00793966 Putrescine + 0.0819482 L-Histidine + 0.161028 L-Proline + 0.148326 L-Asparagine + 0.00793966 Co2+ + 0.307716 L-Valine + 0.186842 L-Threonine + 0.00793966 Calomide + 0.00793966 10-Formyltetrahydrofolate + 0.00793966 K+ + 0.00793966 Riboflavin + 0.012459 dGTP + 0.00793966 Mg + 0.00793966 Spermidine + 0.270429 L-Isoleucine + 0.00793966 5-Methyltetrahydrofolate + 0.012459 dCTP + 0.0144154 TTP + 0.00793966 Siroheme + 0.00180606 Bactoprenyl diphosphate + 0.00793966 Fe2+ + 0.00793966 fe3 + 0.00180606 tcam + 0.00793966 ACP + 0.00793966 2-Demethylmenaquinone 8 + 0.00793966 Menaquinone 8 + 0.00858713 phosphatidylethanolamine dioctadecanoyl + 0.00858713 Phosphatidylglycerol dioctadecanoyl + 0.00793966 Ubiquinone-8 + 0.00180606 Peptidoglycan polymer (n subunits) + 0.00180606 glycerol teichoic acid (n=45), linked, unsubstituted + 0.00180606 glycerol teichoic acid (n=45), linked, D-ala substituted + 0.00180606 glycerol teichoic acid (n=45), linked, glucose substituted + 0.00858713 Diisoheptadecanoylphosphatidylethanolamine + 0.00858713 Dianteisoheptadecanoylphosphatidylethanolamine + 0.00858713 Diisoheptadecanoylphosphatidylglycerol + 0.00858713 Dianteisoheptadecanoylphosphatidylglycerol + 0.00180606 Stearoyllipoteichoic acid (n=24), linked, unsubstituted + 0.00180606 Isoheptadecanoyllipoteichoic acid (n=24), linked, unsubstituted + 0.00180606 Anteisoheptadecanoyllipoteichoic acid (n=24), linked, unsubstituted + 0.00180606 Stearoyllipoteichoic acid (n=24), linked, glucose substituted + 0.00180606 Isoheptadecanoyllipoteichoic acid (n=24), linked, glucose substituted + 0.00180606 Anteisoheptadecanoyllipoteichoic acid (n=24), linked, glucose substituted + 0.00180606 Stearoyllipoteichoic acid (n=24), linked, N-acetyl-D-glucosamine + 0.00180606 Isoheptadecanoyllipoteichoic acid (n=24), linked, N-acetyl-D-glucosamine + 0.00180606 Anteisoheptadecanoyllipoteichoic acid (n=24), linked, N-acetyl-D-glucosamine + 0.00180606 Stearoyllipoteichoic acid (n=24), linked, D-alanine substituted + 0.00180606 Isoheptadecanoyllipoteichoic acid (n=24), linked, D-alanine substituted + 0.00180606 Anteisoheptadecanoyllipoteichoic acid (n=24), linked, D-alanine substituted + 0.00858713 Stearoylcardiolipin (B. subtilis) + 0.00858713 Isoheptadecanoylcardiolipin (B. subtilis) + 0.00858713 Anteisoheptadecanoylcardiolipin (B. subtilis) + Protein biosynthesis + DNA replication + RNA transcription => 45.354 H2O + 41.257 ADP + 41.2491 Phosphate + 0.184895 PPi + 0.00793966 Dimethylbenzimidazole + 0.00793966 Cobinamide + Biomass + 0.00793966 apo-ACP + 0.00722423 Peptidoglycan polymer (n-1 subunits)